Amino sugar and nucleotide sugar metabolism in Lactiplantibacillus plantarum
Subsystem of Lactobacillus plantarum strain TMW 1.25 (Tjmoutinho/Lactobacillus), a genome-scale metabolic model of Lactiplantibacillus plantarum. It holds 14 reactions and 16 genes.
The model file names no subsystems; reactions are grouped by the subsystem or pathway that their identifiers have in BiGG, VMH, KEGG or MetaCyc, so a group may be only a fragment of its pathway.

1. CDP-3,6-dideoxy-D-glucose 2-epimerase (rxn02975_c), EC 5.1.3.10
   CDPparatose <-> CDPtyvelose  (cytosol)
   Genes: 1590_._469_._peg_._1005

2. N-Acetyl-D-glucosamine-6-phosphate amidohydrolase (rxn01484_c), EC 3.5.1.25
   H2O + N-Acetyl-D-glucosamine 6-phosphate <-> Acetate + D-Glucosamine phosphate  (cytosol)
   Genes: 1590_._469_._peg_._508

3. D-glucosamine-6-phosphate aminohydrolase (ketol isomerizing) (rxn00552_c), EC 3.5.99.6
   H2O + D-Glucosamine phosphate -> NH3 + D-fructose-6-phosphate  (cytosol)
   Genes: 1590_._469_._peg_._201

4. D-Glucosamine 1-phosphate 1,6-phosphomutase (rxn01485_c), EC 5.4.2.10
   D-Glucosamine1-phosphate <-> D-Glucosamine phosphate  (cytosol)
   Genes: 1590_._469_._peg_._688

5. N-Acetyl-D-glucosamine 6-phosphate 2-epimerase (rxn01506_c), EC 5.1.3.9
   N-Acetyl-D-glucosamine 6-phosphate <-> N-Acetylmannosamine 6-phosphate  (cytosol)
   Genes: 1590_._469_._peg_._3030

6. ATP:N-acyl-D-mannosamine 6-phosphotransferase (rxn01951_c), EC 2.7.1.60
   ATP + N-Acetyl-D-mannosamine <-> ADP + H+ + N-Acetylmannosamine 6-phosphate  (cytosol)
   Genes: 1590_._469_._peg_._2551

7. UDP-N-acetylmuramate:NADP+ oxidoreductase (rxn02285_c), EC 1.1.1.158, 1.3.1.98
   NADP + UDP-MurNAc <-> NADPH + H+ + UDP-N-acetylglucosamine enolpyruvate  (cytosol)
   Genes: 1590_._469_._peg_._682

8. Phosphoenolpyruvate:UDP-N-acetyl-D-glucosamine 1-carboxyvinyl-transferase (rxn00461_c), EC 2.5.1.7
   UDP-N-acetylglucosamine + Phosphoenolpyruvate <-> Phosphate + UDP-N-acetylglucosamine enolpyruvate  (cytosol)
   Genes: 1590_._469_._peg_._2018 or 1590_._469_._peg_._453

9. Acetyl-CoA:D-glucosamine-1-phosphate N-acetyltransferase (rxn03638_c), EC 2.3.1.157
   Acetyl-CoA + D-Glucosamine1-phosphate -> CoA + H+ + N-Acetyl-D-glucosamine1-phosphate  (cytosol)
   Genes: 1590_._469_._peg_._420 and 1590_._469_._peg_._420

10. UTP:N-acetyl-alpha-D-glucosamine-1-phosphate uridylyltransferase (rxn00293_c), EC 2.7.7.23
   UTP + N-Acetyl-D-glucosamine1-phosphate <-> PPi + UDP-N-acetylglucosamine  (cytosol)
   Genes: (1590_._469_._peg_._420 and 1590_._469_._peg_._420) or 1590_._469_._peg_._21

11. UDP-N-acetyl-D-glucosamine 2-epimerase (rxn00292_c), EC 3.2.1.183, 5.1.3.14
   H2O + UDP-N-acetylglucosamine -> UDP + N-Acetyl-D-mannosamine  (cytosol)
   Genes: 1590_._469_._peg_._1005

12. UDP-N-acetyl-D-glucosamine 4-epimerase (rxn00295_c), EC 5.1.3.2, 5.1.3.7
   UDP-N-acetylglucosamine <-> UDP-N-acetyl-D-galactosamine  (cytosol)
   Genes: 1590_._469_._peg_._1029 or 1590_._469_._peg_._1788 or 1590_._469_._peg_._2970 or 1590_._469_._peg_._584

13. UDP-N-acetyl-D-glucosamine 2-epimerase (rxn00297_c), EC 5.1.3.14
   UDP-N-acetylglucosamine <-> UDP-N-acetyl-D-mannosamine  (cytosol)
   Genes: 1590_._469_._peg_._1005

14. ATP:D-galacturonate 1-phosphotransferase (rxn01455_c), EC 2.7.1.44
   ATP + D-Galacturonate <-> ADP + H+ + D-Galacturonate 1-phosphate  (cytosol)
   Genes: 1590_._469_._peg_._1293